Glycine, serine, alanine, and threonine metabolism in Cutibacterium acnes HL053PA1
Subsystem of AGORA2 Cutibacterium acnes HL053PA1, a genome-scale metabolic model of Cutibacterium acnes HL053PA1, version 2.01. It holds 17 reactions and 26 genes.

1. aspartate kinase, irreversible
   L-aspartate + ATP => 4-Phospho-L-aspartate + ADP  (cytosol)
   Genes: 765066.3.517.peg

2. aspartate-semialdehyde dehydrogenase, EC 1.2.1.11
   L-Aspartate 4-semialdehyde + NADP+ + phosphate <=> 4-Phospho-L-aspartate + H+ + NADPH  (cytosol)
   Genes: 765066.3.827_2.peg

3. choline dehydrogenase, EC 1.1.1.-, 1.1.1.1
   Choline + NAD+ => betaine aldehyde + H+ + NADH  (cytosol)
   Genes: WP_002520445.1 or HMPREF9564_RS02260 or WP_002520084.1 or HMPREF9564_RS08705 or HMPREF9564_RS10730 or HMPREF9564_RS09605

4. homoserine dehydrogenase (NADH), EC 1.1.1.3
   L-homoserine + NAD+ <=> L-Aspartate 4-semialdehyde + H+ + NADH  (cytosol)
   Genes: 765066.3.2179.peg

5. homoserine dehydrogenase (NADPH), EC 1.1.1.3
   L-homoserine + NADP+ <=> L-Aspartate 4-semialdehyde + H+ + NADPH  (cytosol)
   Genes: 765066.3.2179.peg

6. homoserine kinase, EC 2.7.1.39
   ATP + L-homoserine => ADP + H+ + O-phosphonato-L-homoserine(2-)  (cytosol)
   Genes: 765066.3.2177_6.peg

7. Threonine Synthase, EC 4.2.3.1
   H2O + O-phosphonato-L-homoserine(2-) => phosphate + L-threonine  (cytosol)
   Genes: 765066.3.2178.peg

8. L-threonine dehydrogenase, EC 1.1.1.103
   NAD+ + L-threonine => L-2-amino-3-oxobutanoic acid + H+ + NADH  (cytosol)
   Genes: 765066.3.750.peg

9. glycine C-acetyltransferase, EC 2.3.1.29
   Acetyl-CoA + Glycine <=> L-2-amino-3-oxobutanoic acid + CoA  (cytosol)
   Genes: 765066.3.749_4.peg

10. O-carbamoyl-L-serine ammonia-lyase (decarboxylating; pyruvate-forming)
   H2O + H+ + O-Carbamoyl-L-serine <=> CO2 + 2 Ammonium + Pyruvate  (cytosol)
   Genes: WP_009640196.1

11. 3-Phospho-D-glycerateNAD+ 2-oxidoreductase, EC 1.1.1.95
   3-Phospho-D-glycerate + NAD+ <=> 3-phosphonatooxypyruvate(3-) + H+ + NADH  (cytosol)
   Genes: 765066.3.2194.peg or 765066.3.46.peg

12. Phosphoserine Transaminase, EC 2.6.1.52
   3-phosphonatooxypyruvate(3-) + L-glutamate => 2-Oxoglutarate + O-Phospho-L-serine  (cytosol)
   Genes: 765066.3.660_2.peg

13. Phosphoserine Phosphatase (L-Serine), EC 3.1.3.3
   H2O + O-Phospho-L-serine => phosphate + L-serine  (cytosol)
   Genes: 765066.3.426_4.peg

14. Glycine Hydroxymethyltransferase, Reversible, EC 2.1.2.1
   L-serine + 5,6,7,8-Tetrahydrofolate <=> Glycine + H2O + 5,10-Methylenetetrahydrofolate  (cytosol)
   Genes: 765066.3.778.peg

15. glycine-cleavage complex, EC 1.4.4.2
   Glycine + H+ + Lipoylprotein => S-Aminomethyldihydrolipoylprotein + CO2  (cytosol)
   Genes: HMPREF9564_RS03800

16. glycine cleavage complex, EC 2.1.2.10
   S-Aminomethyldihydrolipoylprotein + 5,6,7,8-Tetrahydrofolate => Dihydrolipolprotein + 5,10-Methylenetetrahydrofolate + Ammonium  (cytosol)
   Genes: (HMPREF9564_RS03790 and (HMPREF9564_RS03795 or HMPREF9564_RS02210)) or (HMPREF9564_RS00640 or WP_002515979.1)

17. glycine-cleavage complex, EC 1.8.1.4
   Dihydrolipolprotein + NAD+ => H+ + Lipoylprotein + NADH  (cytosol)
   Genes: HMPREF9564_RS00520 or (HMPREF9564_RS03800 and (HMPREF9564_RS02210 or HMPREF9564_RS03795)) or (unknown gene and (HMPREF9564_RS02210 or HMPREF9564_RS03795) and unknown gene)

Genes: 765066.3.827_2.peg, 765066.3.517.peg, WP_002520445.1, HMPREF9564_RS02260, WP_002520084.1, HMPREF9564_RS08705, HMPREF9564_RS10730, HMPREF9564_RS09605, HMPREF9564_RS03800, HMPREF9564_RS03790, HMPREF9564_RS03795, HMPREF9564_RS02210, HMPREF9564_RS00640, WP_002515979.1, HMPREF9564_RS00520, 765066.3.778.peg, 765066.3.749_4.peg, 765066.3.2179.peg, 765066.3.2177_6.peg, WP_009640196.1, 765066.3.2194.peg, 765066.3.46.peg, 765066.3.660_2.peg, 765066.3.426_4.peg, 765066.3.750.peg, 765066.3.2178.peg